Glycolysis / Gluconeogenesis in Burkholderia gladioli
Subsystem of Burkholderia.gladioli_9_model (LanCong07/maize), a genome-scale metabolic model of Burkholderia gladioli. It holds 5 reactions and 1 gene.
The model file names no subsystems; reactions are grouped by the subsystem or pathway that their identifiers have in BiGG, VMH, KEGG or MetaCyc, so a group may be only a fragment of its pathway.

1. Enolase (ENO), EC 4.2.1.11
   D-Glycerate 2-phosphate ⇌ H2O + Phosphoenolpyruvate  (cytosol)
   Rhea 10164, 10165; KEGG R00658; MetaNetX MNXR97932

2. Pyruvate dehydrogenase (PDH), EC 1.2.1.51, 1.2.4.1, 1.8.1.4, 2.3.1.12
   CoA + NAD+ + Pyruvate → Acetyl-CoA + CO2 + NADH  (cytosol)
   Genes: bin1_fa_36
   Rhea 28042, 28043; KEGG R00209; MetaNetX MNXR102425

3. Phosphoglycerate mutase (PGM), EC 5.4.2.1, 5.4.2.11, 5.4.2.12
   D-Glycerate 2-phosphate ⇌ 3-Phospho-D-glycerate  (cytosol)
   Rhea 15901, 15902; KEGG R01518; MetaNetX MNXR102547

4. Phosphoglycerate kinase (PGK), EC 2.7.2.3
   3-Phospho-D-glycerate + ATP ⇌ 3-Phospho-D-glyceroyl phosphate + ADP  (cytosol)
   Rhea 14801, 14802; KEGG R01512; MetaNetX MNXR102538

5. Glyceraldehyde-3-phosphate dehydrogenase (NAD(P)+) (phosphorylating) (GAPDi_nadp), EC 1.2.1.13, 1.2.1.59
   3-Phospho-D-glyceroyl phosphate + H+ + NADPH → Glyceraldehyde 3-phosphate + NADP+ + Phosphate  (cytosol)
   Rhea 10296, 10297; KEGG R01063; MetaNetX MNXR100041